M_xanthus_model_V4 (BondonMickael/M_xanthus-E_coli-Predation): Synthesis and degradation of ketone bodies
Organism: an organism or community that the file does not name
4 reactions and 7 genes.
The model file names no subsystems; reactions are grouped by the subsystem or pathway that their identifiers have in BiGG, VMH, KEGG or MetaCyc, so a group may be only a fragment of its pathway.

1. (R)-3-Hydroxybutanoate:NAD+ oxidoreductase, EC 1.1.1.30
   (R)-3-Hydroxybutanoate + NAD <-> Acetoacetate + H+ + NADH  (cytosol)
   Genes: MXAN_1754 and MXAN_1416

2. succinyl-CoA:acetoacetate CoA-transferase [c], EC 2.8.3.5
   Acetoacetate + Succinyl-CoA <-> Acetoacetyl-CoA + Succinate  (cytosol)
   Genes: MXAN_3789

3. acetyl-CoA:acetoacetyl-CoA C-acetyltransferase (thioester-hydrolysing, carboxymethyl-forming) [c], EC 2.3.3.10, 4.1.3.5
   Acetoacetyl-CoA + Acetyl-CoA + H2O -> CoA + H+ + HMG-CoA  (cytosol)
   Genes: MXAN_5282 and MXAN_3945 and MXAN_4267

4. (S)-3-hydroxy-3-methylglutaryl-CoA acetoacetate-lyase (acetyl-CoA-forming) [c], EC 4.1.3.4
   HMG-CoA <-> Acetoacetate + Acetyl-CoA  (cytosol)
   Genes: MXAN_3753

Genes: MXAN_5282, MXAN_3945, MXAN_4267, MXAN_3789, MXAN_1754, MXAN_1416, MXAN_3753